Pyrimidine synthesis in Escherichia coli Envira 8 11
Subsystem of AGORA2 Escherichia coli Envira 8 11, a genome-scale metabolic model of Escherichia coli Envira 8 11, version 2.01. It holds 23 reactions and 21 genes.

1. Carbamoyl-Phosphate Synthase (Glutamine-Hydrolysing), EC 6.3.5.5
   2 ATP + L-glutamine + Water + Bicarbonate => 2 ADP + Carbamoyl phosphate + L-glutamate + 2 proton + hydrogenphosphate  (cytosol)
   Genes: 1115997.3.511_4.peg or 1115997.3.512_1.peg
   Rhea 18636; KEGG R00575; MetaNetX MNXR96485

2. aspartate carbamoyltransferase, EC 2.1.3.2
   L-aspartate + Carbamoyl phosphate => N-Carbamoyl-L-aspartate + proton + hydrogenphosphate  (cytosol)
   Genes: 1115997.3.5428_5.peg
   Rhea 20016; KEGG R01397; MetaNetX MNXR96080

3. Dihydroorotase, EC 3.5.2.3
   (S)-dihydroorotate + Water <=> N-Carbamoyl-L-aspartate + proton  (cytosol)
   Genes: 1115997.3.1673_6.peg
   Rhea 24299; KEGG R01993; MetaNetX MNXR97428

4. CTP Synthase (Glutamine), EC 6.3.4.2
   ATP + L-glutamine + Water + UTP => ADP + CTP + L-glutamate + 2 proton + hydrogenphosphate  (cytosol)
   Genes: 1115997.3.3719_19.peg
   Rhea 26429; KEGG R00573; MetaNetX MNXR96945

5. dihydoorotic acid dehydrogenase (quinone8), EC 1.3.5.2
   (S)-dihydroorotate + Ubiquinone-8 => Orotate + Ubiquinol-8  (cytosol)
   Genes: 1115997.3.1548_12.peg
   MetaNetX MNXR68704

6. Orotidine-5-phosphate pyrophosphate phosphoribosyltransferase, EC 2.4.2.10
   Orotate + 5-Phospho-alpha-D-ribose 1-diphosphate => Orotidine 5-phosphate + Diphosphate  (cytosol)
   Genes: 1115997.3.4771_13.peg
   MetaNetX MNXR69599

7. Orotidine-5-Phosphate Decarboxylase, EC 4.1.1.23
   proton + Orotidine 5-phosphate => Carbon dioxide + UMP  (cytosol)
   Genes: 1115997.3.2019_14.peg
   Rhea 11599; KEGG R00965; MetaNetX MNXR102190

8. dihydroorotic acid (menaquinone-8), EC 1.3.5.2
   (S)-dihydroorotate + Menaquinone 8 => Menaquinol 8 + Orotate  (cytosol)
   Genes: 1115997.3.1548_12.peg
   MetaNetX MNXR26702

9. Uridine Kinase (ATP:Uridine), EC 2.7.1.213, 2.7.1.48
   ATP + Uridine => ADP + proton + UMP  (cytosol)
   Genes: ECENVIRA811_RS14255 or WP_001295424.1 or (ECENVIRA811_RS18500 or WP_000808376.1)
   KEGG R00964; MetaNetX MNXR105162

10. cytidine kinase (dCTP:Cytidine), EC 2.7.1.48
   Cytidine + dCTP => CMP + dCDP + proton  (cytosol)
   Genes: ECENVIRA811_RS14255 or (WP_000808376.1 or ECENVIRA811_RS18500)
   MetaNetX MNXR73903

11. cytidine kinase (dUTP:Cytidine), EC 2.7.1.48
   Cytidine + dUTP => CMP + dUDP + proton  (cytosol)
   Genes: ECENVIRA811_RS14255 or (ECENVIRA811_RS18500 or WP_000808376.1)
   MetaNetX MNXR73904

12. cytidine kinase (dATP:Cytidine), EC 2.7.1.48
   Cytidine + dATP => CMP + dADP + proton  (cytosol)
   Genes: ECENVIRA811_RS14255 or (WP_000808376.1 or ECENVIRA811_RS18500)
   MetaNetX MNXR59265

13. cytidine kinase (dGTP:Cytidine), EC 2.7.1.48
   Cytidine + dGTP => CMP + dGDP + proton  (cytosol)
   Genes: ECENVIRA811_RS14255 or (ECENVIRA811_RS18500 or WP_000808376.1)
   MetaNetX MNXR73843

14. cytidine kinase (dTTP:Cytidine), EC 2.7.1.48
   Cytidine + dTTP => CMP + dTDP + proton  (cytosol)
   Genes: ECENVIRA811_RS14255 or (WP_000808376.1 or ECENVIRA811_RS18500)
   MetaNetX MNXR73844

15. uridine kinase (GTP:Uridine), EC 2.7.1.48
   GTP + Uridine => GDP + proton + UMP  (cytosol)
   Genes: ECENVIRA811_RS14255 or WP_001295424.1 or (ECENVIRA811_RS18500 or WP_000808376.1)
   KEGG R00968; MetaNetX MNXR105163

16. uridine kinase (ITP:Uridine), EC 2.7.1.48
   ITP(3-) + Uridine => proton + IDP(3-) + UMP  (cytosol)
   Genes: ECENVIRA811_RS14255 or WP_001295424.1 or (ECENVIRA811_RS18500 or WP_000808376.1)
   KEGG R00970; MetaNetX MNXR105164

17. uridine kinase (UTP:Uridine), EC 2.7.1.48
   Uridine + UTP => proton + UDP + UMP  (cytosol)
   Genes: ECENVIRA811_RS14255 or (WP_000808376.1 or ECENVIRA811_RS18500)
   MetaNetX MNXR73712

18. uridine kinase (dCTP:Uridine), EC 2.7.1.48
   dCTP + Uridine => dCDP + proton + UMP  (cytosol)
   Genes: ECENVIRA811_RS14255 or (ECENVIRA811_RS18500 or WP_000808376.1)
   MetaNetX MNXR73895

19. uridine kinase (dUTP:Uridine), EC 2.7.1.48
   dUTP + Uridine => dUDP + proton + UMP  (cytosol)
   Genes: ECENVIRA811_RS14255 or (WP_000808376.1 or ECENVIRA811_RS18500)
   MetaNetX MNXR73896

20. uridine kinase (dATP:Uridine), EC 2.7.1.48
   dATP + Uridine => dADP + proton + UMP  (cytosol)
   Genes: ECENVIRA811_RS14255 or (WP_000808376.1 or ECENVIRA811_RS18500)
   MetaNetX MNXR59266

21. uridine kinase (dGTP:Uridine), EC 2.7.1.48
   dGTP + Uridine => dGDP + proton + UMP  (cytosol)
   Genes: ECENVIRA811_RS14255 or (WP_000808376.1 or ECENVIRA811_RS18500)
   MetaNetX MNXR73814

22. uridine kinase (dTTP:Uridine), EC 2.7.1.48
   dTTP + Uridine => dTDP + proton + UMP  (cytosol)
   Genes: ECENVIRA811_RS14255 or (WP_000808376.1 or ECENVIRA811_RS18500)
   MetaNetX MNXR73845

23. yUMP synthetase, EC 4.2.1.70
   alpha-D-Ribose 5-phosphate + uracil <=> Water + Pseudouridine 5-phosphate  (cytosol)
   Genes: (ECENVIRA811_RS15490 and ECENVIRA811_RS21185) or (ECENVIRA811_RS14855 and (WP_000846343.1 or ECENVIRA811_RS08370) and ECENVIRA811_RS02555 and ECENVIRA811_RS17050 and ECENVIRA811_RS09175 and ECENVIRA811_RS09805)
   MetaNetX MNXR70083